Fatty acid elongation in Lactobacillus acetotolerans
Subsystem of Lactobacillus acetotolerans strain BM-LA14527 (Tjmoutinho/Lactobacillus), a genome-scale metabolic model of Lactobacillus acetotolerans. It holds 6 reactions and 1 gene.
The model file names no subsystems; reactions are grouped by the subsystem or pathway that their identifiers have in BiGG, VMH, KEGG or MetaCyc, so a group may be only a fragment of its pathway.

1. Hexanoyl-CoA:acetyl-CoA C-acyltransferase, EC 2.3.1.16
   Acetyl-CoA + Hexanoyl-CoA <-> CoA + 3-Oxooctanoyl-CoA  (cytosol)
   Genes: 1600_._6_._peg_._1469

2. Octanoyl-CoA:acetyl-CoA C-acyltransferase, EC 2.3.1.16
   Acetyl-CoA + Octanoyl-CoA <-> CoA + 3-Oxodecanoyl-CoA  (cytosol)
   Genes: 1600_._6_._peg_._1469

3. myristoyl-CoA:acetylCoA C-myristoyltransferase, EC 2.3.1.155, 2.3.1.16
   Acetyl-CoA + Myristoyl-CoA <-> CoA + 3-Oxopalmitoyl-CoA  (cytosol)
   Genes: 1600_._6_._peg_._1469

4. Decanoyl-CoA:acetyl-CoA C-acyltransferase, EC 2.3.1.16
   Acetyl-CoA + Decanoyl-CoA <-> CoA + 3-Oxododecanoyl-CoA  (cytosol)
   Genes: 1600_._6_._peg_._1469

5. butanoyl-CoA:acetyl-CoA C-butanoyltransferase, EC 2.3.1.16, 2.3.1.9
   Acetyl-CoA + Butyryl-CoA <-> CoA + 3-Oxohexanoyl-CoA  (cytosol)
   Genes: 1600_._6_._peg_._1469 or 1600_._6_._peg_._1469

6. Lauroyl-CoA:acetyl-CoA C-acyltransferase, EC 2.3.1.16
   Acetyl-CoA + Lauroyl-CoA <-> CoA + 3-Oxotetradecanoyl-CoA  (cytosol)
   Genes: 1600_._6_._peg_._1469